29360.0 (lanl/friendlyNets): Phenylalanine metabolism
Organism: Cellulosilyticum lentocellum
3 reactions and 16 genes.
The model file names no subsystems; reactions are grouped by the subsystem or pathway that their identifiers have in BiGG, VMH, KEGG or MetaCyc, so a group may be only a fragment of its pathway.

1. acetaldehyde:NAD+ oxidoreductase (CoA-acetylating) (rxn00171_c0), EC 1.2.1.10
   NAD + CoA + Acetaldehyde <=> NADH + Acetyl-CoA + H+  (cytosol)
   Genes: ADZ85772.1 or ADZ82512.1 or ADZ85547.1 or ADZ85764.1 or ADZ82512.1 or ADZ85547.1 or ADZ85772.1 or ADZ85259.1 or ADZ82276.1

2. 4-hydroxy-2-oxopentanoate pyruvate-lyase (acetaldehyde-forming) (rxn00540_c0), EC 4.1.3.39
   Pyruvate + Acetaldehyde <=> 4-Hydroxy-2-oxovalerate  (cytosol)
   Genes: ADZ83438.1

3. L-Phenylalanine:2-oxoglutarate aminotransferase (rxn00493_c0), EC 2.6.1.1, 2.6.1.5, 2.6.1.57
   2-Oxoglutarate + L-Phenylalanine <=> L-Glutamate + Phenylpyruvate  (cytosol)
   Genes: ADZ84194.1 or ADZ85120.1 or ADZ85120.1 or ADZ83231.1 or ADZ85590.1 or ADZ83746.1 or ADZ84239.1 or ADZ82822.1 or ADZ82638.1 or ADZ85841.1

Genes: ADZ85772.1, ADZ82512.1, ADZ85547.1, ADZ85764.1, ADZ85259.1, ADZ82276.1, ADZ83438.1, ADZ84194.1, ADZ85120.1, ADZ83231.1, ADZ85590.1, ADZ83746.1, ADZ84239.1, ADZ82822.1, ADZ82638.1, ADZ85841.1